Cardiolipin Biosynthesis CL(20:2(11Z,14Z)/14:0/18:2(9Z,12Z)/18:4(6Z,9Z,12Z,15Z)) (SMP0228908, PW230642)

Organism: Homo sapiens
Category: Metabolite Pathway / Metabolic

Summary
Cardiolipin (CL) is an important component of the inner mitochondrial membrane where it constitutes about 20% of the total lipid composition. It is essential for the optimal function of numerous enzymes that are involved in mitochondrial energy metabolism (Wikipedia). Cardiolipin biosynthesis occurs mainly in the mitochondria, but there also exists an alternative synthesis route for CDP-diacylglycerol that takes place in the endoplasmic reticulum. This second route may supplement this pathway. All membrane-localized enzymes are coloured dark green in the image. First, dihydroxyacetone phosphate (or glycerone phosphate) from glycolysis is used by the cytosolic enzyme glycerol-3-phosphate dehydrogenase [NAD(+)] to synthesize sn-glycerol 3-phosphate. Second, the mitochondrial outer membrane enzyme glycerol-3-phosphate acyltransferase esterifies an acyl-group to the sn-1 position of sn-glycerol 3-phosphate to form 1-acyl-sn-glycerol 3-phosphate (lysophosphatidic acid or LPA). Third, the enzyme 1-acyl-sn-glycerol-3-phosphate acyltransferase converts LPA into phosphatidic acid (PA or 1,2-diacyl-sn-glycerol 3-phosphate) by esterifying an acyl-group to the sn-2 position of the glycerol backbone. PA is then transferred to the inner mitochondrial membrane to continue cardiolipin synthesis. Fourth, magnesium-dependent phosphatidate cytidylyltransferase catalyzes the conversion of PA into CDP-diacylglycerol. Fifth, CDP-diacylglycerol--glycerol-3-phosphate 3-phosphatidyltransferase synthesizes phosphatidylglycerophosphate (PGP). Sixth, phosphatidylglycerophosphatase and protein-tyrosine phosphatase dephosphorylates PGP to form phosphatidylglycerol (PG). Last, cardiolipin synthase catalyzes the synthesis of cardiolipin by transferring a phosphatidyl group from a second CDP-diacylglycerol to PG. It requires a divalent metal cation cofactor.

Proteins
Glycerol-3-phosphate dehydrogenase [NAD(+)], cytoplasmic (GPD1, P21695); 1-Acyl-sn-glycerol-3-phosphate acyltransferase epsilon (AGPAT5, Q9NUQ2); Phosphatidate cytidylyltransferase 2 (CDS2, O95674); CDP-diacylglycerol--glycerol-3-phosphate 3-phosphatidyltransferase, mitochondrial (PGS1, Q32NB8); Phosphatidylglycerophosphatase and protein-tyrosine phosphatase 1 (PTPMT1, Q8WUK0); Cardiolipin synthase (CRLS1, Q9UJA2); Glycerol-3-phosphate acyltransferase

Genes in the diagram
GPAM

Metabolites
Coenzyme A; Cytidine monophosphate; Cytidine triphosphate; Dihydroxyacetone phosphate; Eicosadienoyl-CoA; Glycerol 3-phosphate; Hydrogen Ion; LysoPA(20:2(11Z,14Z)/0:0); NAD; NADH; PA(20:2(11Z,14Z)/14:0); PG(16:0/16:0); Phosphate; Pyrophosphate; Tetradecanoyl-CoA ; Water

Reactions among these elements
1. Dihydroxyacetone phosphate + NADH => Glycerol 3-phosphate + NAD; catalyst: Glycerol-3-phosphate dehydrogenase [NAD(+)], cytoplasmic (GPD1)
2. Eicosadienoyl-CoA + Glycerol 3-phosphate => Coenzyme A + LysoPA(20:2(11Z,14Z)/0:0); catalyst: Glycerol-3-phosphate acyltransferase (GPAM)

References
PMID 16678169, PMID 21173190, PMID 22409430, PMID 18238778, PMID 24549054, PMID 7772607, PMID 14702039, PMID 17974005